Burkholderia_sp._BT03_proteins_newids (pranjan77/syncom_tests): Butanoate metabolism
Organism: Burkholderia sp. BT03
7 reactions and 12 genes.
The model file names no subsystems; reactions are grouped by the subsystem or pathway that their identifiers have in BiGG, VMH, KEGG or MetaCyc, so a group may be only a fragment of its pathway.

1. AAAN
   Acetaldehyde + Acetyl-CoA + H+ + NADH <-> S-acetoin + CoA + NAD+  (cytosol)

2. ARSR
   R Acetoin <-> S-acetoin  (cytosol)

3. Acetoin dehydrogenase (ACTDa)
   R Acetoin + NADP+ -> Diacetyl + H+ + NADPH  (cytosol)
   Genes: Burkholderia_sp__BT03_B5Z53_RS35295

4. 3-HYDROXYBUTYRATE-DEHYDROGENASE-RXN (BDH), EC 1.1.1.30
   (R)-3-Hydroxybutanoate + NAD+ <-> Acetoacetate + H+ + NADH  (cytosol)
   Genes: Burkholderia_sp__BT03_B5Z53_RS08210 or Burkholderia_sp__BT03_B5Z53_RS22625 or Burkholderia_sp__BT03_B5Z53_RS39100

5. 3-Hydroxybutanoyl-CoA:NADP+ oxidoreductase (HBCO_nadp), EC 1.1.1.157, 1.1.1.35
   Acetoacetyl-CoA + H+ + NADPH <-> (S)-3-Hydroxybutanoyl-CoA + NADP+  (cytosol)
   Genes: Burkholderia_sp__BT03_B5Z53_RS26080

6. HCO3 equilibration reaction (HCO3E), EC 4.2.1.1
   CO2 + H2O <-> H+ + Bicarbonate  (cytosol)
   Genes: Burkholderia_sp__BT03_B5Z53_RS06590 or Burkholderia_sp__BT03_B5Z53_RS07955 or Burkholderia_sp__BT03_B5Z53_RS10725 or Burkholderia_sp__BT03_B5Z53_RS22485 or Burkholderia_sp__BT03_B5Z53_RS33760 or Burkholderia_sp__BT03_B5Z53_RS40055 or Burkholderia_sp__BT03_B5Z53_RS49175 (can also be spontaneous)

7. VACOAI_2
   4 H+ + Vinylacetyl-CoA <-> Crotonyl-CoA  (cytosol)